N-glycan synthesis in Homo sapiens
Subsystem of biomass (sysbiolux/ISB705MetabolicNetworkModeling), a genome-scale metabolic model of Homo sapiens. It holds 7 reactions and 4 genes.

1. "Farnesyltranstransferase (Trans, Trans, Cis-Geranylgeranyl Diphosphate-Generating)", EC 2.5.1.-
   Isopentenyl pyrophosphate + Farnesyl pyrophosphate → Pyrophosphate + "Trans,Trans,Cis-Geranylgeranyl Diphosphate"  (cytosol)
   Genes: ALDH1L1 or ALDH1L2
   MetaNetX MNXR99666

2. Dolichyl Beta-D-Glucosyl Phosphate Flippase (Liver)
   0.1 Dolichyl b-D-glucosyl phosphate [cytosol] → 0.1 Dolichyl b-D-glucosyl phosphate [endoplasmic reticulum]
   MetaNetX MNXR97697

3. Dolichyl-Beta-D-Glucosyl-Phosphate Dolichylphosphohydrolase (Liver)
   H2O + 0.1 Dolichyl b-D-glucosyl phosphate → Hydrogen Ion + 0.1 Dolichol phosphate + D-Glucose  (endoplasmic reticulum)
   MetaNetX MNXR97700

4. Dolichyl-Phosphate-Glucose-Glycolipid Alpha-Glucosyltransferase (Liver)
   H2O + 0.1 Dolichol phosphate → 0.1 Dolichol-20 + Phosphate  (endoplasmic reticulum)
   Genes: ALG10

5. "Dolichol Diffusion, Human (Liver)"
   0.1 Dolichol-20 [endoplasmic reticulum] ⇌ 0.1 Dolichol-20 [cytosol]
   MetaNetX MNXR97703

6. "Dolichol Kinase, Human (Liver)"
   Cytidine triphosphate + 0.1 Dolichol-20 → Hydrogen Ion + CDP + 0.1 Dolichol phosphate  (cytosol)
   MetaNetX MNXR97707

7. UDPglucose:Dolichyl-Phosphate Beta-D-Glucosyltransferase (Liver)
   0.1 Dolichol phosphate + Uridine diphosphate glucose → 0.1 Dolichyl b-D-glucosyl phosphate + Uridine 5'-diphosphate  (cytosol)
   Genes: ALG5
   MetaNetX MNXR105050